Starch and sucrose metabolism - Taylorella equigenitalis MCE9
KEGG pathway teq00500
Organism: Taylorella equigenitalis MCE9 (Prokaryotes > Bacteria > Betaproteobacteria > Taylorella)
Genes are placed on KEGG's reference pathway by orthology. The organism may not use every step.
Class: Metabolism > Carbohydrate metabolism

[Reactions]
- D-Glucose 1-phosphate => UDP-glucose. UTP + D-Glucose 1-phosphate <=> Diphosphate + UDP-glucose (R00289, EC 2.7.7.9). Catalysed by UTP--glucose-1-phosphate uridylyltransferase: TEQUI_0261.
- D-Glucose 1-phosphate <=> D-Glucose 6-phosphate (R08639, EC 5.4.2.2). Catalysed by phosphomannomutase / phosphoglucomutase: TEQUI_0943.
- D-Glucose 6-phosphate <=> D-Fructose 6-phosphate (R00771, EC 5.3.1.9). Catalysed by glucose-6-phosphate isomerase: TEQUI_0262.

[Compounds on the reference map, across all species]
UDP-glucose; D-Glucose; D-Fructose 6-phosphate; Sucrose; D-Glucose 6-phosphate; D-Fructose; D-Glucose 1-phosphate; Cellobiose; Maltose; Isomaltose; Starch; Dextran; GDP-glucose; ADP-glucose; CDP-glucose; beta-D-Glucose 1-phosphate; alpha,alpha'-Trehalose 6-phosphate; Amylose; Dextrin; Cellulose; beta-D-Glucoside; 1,3-beta-D-Glucan; Cyclomaltodextrin; alpha,alpha-Trehalose; alpha-D-Glucose 1,6-bisphosphate; Levanbiose; Cellodextrin; Maltodextrin; Sucrose 6'-phosphate; Maltose 6'-phosphate; (2,1-beta-D-Fructosyl)n; 6-Phospho-beta-D-glucosyl-(1,4)-D-glucose; 3-Ketosucrose; Levan; 1-alpha-D-[(1->4)-alpha-D-Glucosyl](n-1)-alpha-D-glucopyranoside; Sucrose 6-phosphate; alpha-Maltose 1-phosphate

[Related pathways]
- Glycolysis / Gluconeogenesis; Mycolic acid biosynthesis; Amino sugar and nucleotide sugar metabolism
